# Steroid degradation - Enterobacter hormaechei subsp. xiangfangensis
KEGG pathway exf00984
Organism: Enterobacter hormaechei subsp. xiangfangensis (Prokaryotes > Bacteria > Enterobacteria > Enterobacter)
Projected from a reference pathway through KEGG orthologs, so not all of it need apply to this organism.
Class: Metabolism > Xenobiotics biodegradation and metabolism

Reactions
* 3-[(3aS,4S,5R,7aS)-5-Hydroxy-7a-methyl-1-oxooctahydro-1H-inden-4-yl]-3-oxopropanoyl-CoA => Acetyl-CoA + (3aS,4S,5R,7aS)-5-Hydroxy-7a-methyl-1-oxooctahydro-1H-indene-4-carboxyl-CoA. 3-[(3aS,4S,5R,7aS)-5-Hydroxy-7a-methyl-1-oxooctahydro-1H-inden-4-yl]-3-oxopropanoyl-CoA + CoA <=> (3aS,4S,5R,7aS)-5-Hydroxy-7a-methyl-1-oxooctahydro-1H-indene-4-carboxyl-CoA + Acetyl-CoA (R13479, EC 2.3.1.16). Catalysed by acetyl-CoA acyltransferase: fadI (BFV63_15430), fadA (BFV63_21145).
* 9-Carboxy-6-methyl-3,7-dioxononanoyl-CoA => Acetyl-CoA + 7-Carboxy-4-methyl-5-oxoheptanoyl-CoA. 9-Carboxy-6-methyl-3,7-dioxononanoyl-CoA + CoA <=> 7-Carboxy-4-methyl-5-oxoheptanoyl-CoA + Acetyl-CoA (R13483, EC 2.3.1.16). Catalysed by acetyl-CoA acyltransferase: fadI, fadA.
* 3,24-Dioxocholest-4-en-26-oyl-CoA => Propanoyl-CoA + 3-Oxochol-4-en-24-oyl-CoA. 3,24-Dioxocholest-4-en-26-oyl-CoA + CoA <=> 3-Oxochol-4-en-24-oyl-CoA + Propanoyl-CoA (R13467, EC 2.3.1.16). Catalysed by acetyl-CoA acyltransferase: fadI, fadA.
* 3,22-Dioxochol-4-en-24-oyl-CoA => Acetyl-CoA + 3-Oxopregnene-20-carboxyl-CoA. 3,22-Dioxochol-4-en-24-oyl-CoA + CoA <=> 3-Oxopregnene-20-carboxyl-CoA + Acetyl-CoA (R13471, EC 2.3.1.16). Catalysed by acetyl-CoA acyltransferase: fadI, fadA.
